# Cardiolipin Biosynthesis CL(a-13:0/a-13:0/a-21:0/a-13:0)[rac] (SMP0541473)

Organism: Bos taurus
Category: Metabolite Pathway / Metabolic
Propagated by homology from SMP0356230

## Summary
Cardiolipin (CL) is an important component of the inner mitochondrial membrane where it constitutes about 20% of the total lipid composition. It is essential for the optimal function of numerous enzymes that are involved in mitochondrial energy metabolism (Wikipedia). Cardiolipin biosynthesis occurs mainly in the mitochondria, but there also exists an alternative synthesis route for CDP-diacylglycerol that takes place in the endoplasmic reticulum. This second route may supplement this pathway. All membrane-localized enzymes are coloured dark green in the image. First, dihydroxyacetone phosphate (or glycerone phosphate) from glycolysis is used by the cytosolic enzyme glycerol-3-phosphate dehydrogenase [NAD(+)] to synthesize sn-glycerol 3-phosphate. Second, the mitochondrial outer membrane enzyme glycerol-3-phosphate acyltransferase esterifies an acyl-group to the sn-1 position of sn-glycerol 3-phosphate to form 1-acyl-sn-glycerol 3-phosphate (lysophosphatidic acid or LPA). Third, the enzyme 1-acyl-sn-glycerol-3-phosphate acyltransferase converts LPA into phosphatidic acid (PA or 1,2-diacyl-sn-glycerol 3-phosphate) by esterifying an acyl-group to the sn-2 position of the glycerol backbone. PA is then transferred to the inner mitochondrial membrane to continue cardiolipin synthesis. Fourth, magnesium-dependent phosphatidate cytidylyltransferase catalyzes the conversion of PA into CDP-diacylglycerol. Fifth, CDP-diacylglycerol--glycerol-3-phosphate 3-phosphatidyltransferase synthesizes phosphatidylglycerophosphate (PGP). Sixth, phosphatidylglycerophosphatase and protein-tyrosine phosphatase dephosphorylates PGP to form phosphatidylglycerol (PG). Last, cardiolipin synthase catalyzes the synthesis of cardiolipin by transferring a phosphatidyl group from a second CDP-diacylglycerol to PG. It requires a divalent metal cation cofactor.

## Reactions among these elements
1. Dihydroxyacetone phosphate + NADH => Glycerol 3-phosphate + NAD; enzyme: Glycerol-3-phosphate dehydrogenase [NAD(+)], cytoplasmic (GPD1)
2. Anteisotridecanoyl-CoA + Glycerol 3-phosphate => Coenzyme A + LysoPA(a-13:0/0:0); enzyme: Glycerol-3-phosphate acyltransferase
3. LysoPA(a-13:0/0:0) + Anteisotridecanoyl-CoA => PA(a-13:0/a-13:0) + Coenzyme A; enzyme: 1-Acyl-sn-glycerol-3-phosphate acyltransferase epsilon
4. Cytidine triphosphate + PA(a-13:0/a-13:0) => Pyrophosphate + CDP-DG(a-13:0/a-13:0); enzyme: Phosphatidate cytidylyltransferase 2
5. CDP-DG(a-13:0/a-13:0) + Glycerol 3-phosphate => PGP(a-13:0/a-13:0) + Cytidine monophosphate; enzyme: CDP-diacylglycerol--glycerol-3-phosphate 3-phosphatidyltransferase, mitochondrial

## Proteins
Glycerol-3-phosphate dehydrogenase [NAD(+)], cytoplasmic (GPD1, Q5EA88); Glycerol-3-phosphate dehydrogenase [NAD(+)], cytoplasmic (GPD1, Q2HJE6); Phosphatidate cytidylyltransferase 2 (CDS2, A0JNC1); CDP-diacylglycerol--glycerol-3-phosphate 3-phosphatidyltransferase, mitochondrial (PGS1, Q2KJ28); Glycerol-3-phosphate acyltransferase; 1-Acyl-sn-glycerol-3-phosphate acyltransferase epsilon; Phosphatidylglycerophosphatase and protein-tyrosine phosphatase 1; Cardiolipin synthase

## Genes in the diagram
GPAM, AGPAT4, PTPMT1, CRLS1

## Metabolites
Anteisotridecanoyl-CoA; CDP-DG(a-13:0/a-13:0); CDP-DG(a-21:0/a-13:0); Coenzyme A; Cytidine monophosphate; Cytidine triphosphate; Dihydroxyacetone phosphate; Glycerol 3-phosphate; Hydrogen Ion; LysoPA(a-13:0/0:0); NAD; NADH; PA(a-13:0/a-13:0); PG(16:0/16:0); PGP(a-13:0/a-13:0); Phosphate; Pyrophosphate; Water

## References
PMID 16305752, PMID 16276094, PMID 19393038